P3_G12 (Mvgnu/glyclact): Starch and sucrose metabolism
Organism: an organism or community that the file does not name
5 reactions and 2 genes.
The model file names no subsystems; reactions are grouped by the subsystem or pathway that their identifiers have in BiGG, VMH, KEGG or MetaCyc, so a group may be only a fragment of its pathway.

1. RXN-12960
   ATP + Maltose <-> ADP + H+ + Alpha-maltose 1-phosphate  (cytosol)
   Genes: LHLLFIHP_00286

2. Maltosyltransferase  4 units specific
   2 Alpha-maltose 1-phosphate -> Glycogen 4 units linear glucan + 2 Phosphate  (cytosol)

3. Glycogen phosphorylase  4 units
   Glycogen 4 units linear glucan + 4 Phosphate -> 4 D-Glucose 1-phosphate  (cytosol)

4. MNXR86162
   Maltose + Phosphate -> H2O + Maltose 6'-phosphate  (cytosol)
   Genes: LHLLFIHP_00486

5. Maltose 6  phosphate glucosidase, EC 3.2.1.122
   H2O + Maltose 6'-phosphate <-> D-Glucose 6-phosphate + D-Glucose  (cytosol)